One subsystem of iJB785 (SophiaSantos/DesignOptimizationMicrobialCommunities), a genome-scale metabolic model of Synechococcus elongatus PCC 7942 = FACHB-805: 3 reactions and 3 genes.
The model file names no subsystems; reactions are grouped by the subsystem or pathway that their identifiers have in BiGG, VMH, KEGG or MetaCyc, so a group may be only a fragment of its pathway.

1. Querine tRNA-ribosyltransferase
   7-aminomethyl-7-deazaguanine => 7-aminomethyl-7-deazaguaninyl tRNA  (cytosol)
   Genes: Synpcc7942_0455

2. S-adenosylmethionine:tRNA ribosyltransferase-isomerase
   S-Adenosyl-L-methionine + 7-aminomethyl-7-deazaguaninyl tRNA => H+ + Adenine + epoxyquenosine34 tRNA + L-Methionine  (cytosol)
   Genes: Synpcc7942_2348

3. Epoxyqueuosine reductase
   H+ + NADPH + epoxyquenosine34 tRNA => NADP+ + H2O + quenosine34 tRNA  (cytosol)
   Genes: Synpcc7942_0530

Genes: Synpcc7942_0530, Synpcc7942_2348, Synpcc7942_0455

Subsystem: tRNA modification: queuosine